# Glycine, serine and threonine metabolism - Limosilactobacillus fermentum IFO 3956
KEGG pathway lfe00260
Organism: Limosilactobacillus fermentum IFO 3956 (Prokaryotes > Bacteria > Bacilli > Limosilactobacillus)
Projected from a reference pathway through KEGG orthologs, so not all of it need apply to this organism.
Class: Metabolism > Amino acid metabolism

## Threonine biosynthesis, aspartate => homoserine => threonine (module M00018, complete in this genome)
1) L-Aspartate => 4-Phospho-L-aspartate. ATP + L-Aspartate <=> ADP + 4-Phospho-L-aspartate (R00480, EC 2.7.2.4). Catalysed by aspartate kinase: LAF_0853.
2) 4-Phospho-L-aspartate => L-Aspartate 4-semialdehyde. L-Aspartate 4-semialdehyde + Orthophosphate + NADP+ <=> 4-Phospho-L-aspartate + NADPH + H+ (R02291, EC 1.2.1.11). Catalysed by aspartate-semialdehyde dehydrogenase: LAF_0860.
3) L-Aspartate 4-semialdehyde <=> L-Homoserine. L-Homoserine + NAD+ <=> L-Aspartate 4-semialdehyde + NADH + H+ (R01773, EC 1.1.1.3). Catalysed by homoserine dehydrogenase: LAF_1145, LAF_0825. Alternatively: L-Homoserine + NADP+ <=> L-Aspartate 4-semialdehyde + NADPH + H+ (R01775, EC 1.1.1.3). Catalysed by homoserine dehydrogenase: LAF_1145, LAF_0825.
4) L-Homoserine => O-Phospho-L-homoserine. ATP + L-Homoserine <=> ADP + O-Phospho-L-homoserine (R01771, EC 2.7.1.39). Catalysed by homoserine kinase: LAF_1146.
5) O-Phospho-L-homoserine => L-Threonine. O-Phospho-L-homoserine + H2O <=> L-Threonine + Orthophosphate (R01466, EC 4.2.3.1). Catalysed by threonine synthase: LAF_1144.

## Serine biosynthesis, glycerate-3P => serine (module M00020, partly present)
1) 3-Phospho-D-glycerate <=> 3-Phosphonooxypyruvate. 3-Phospho-D-glycerate + NAD+ <=> 3-Phosphonooxypyruvate + NADH + H+ (R01513, EC 1.1.1.95). Catalysed by D-3-phosphoglycerate dehydrogenase / 2-oxoglutarate reductase: LAF_1801, LAF_0769, LAF_0891.
2) 3-Phosphonooxypyruvate <=> O-Phospho-L-serine. O-Phospho-L-serine + 2-Oxoglutarate <=> 3-Phosphonooxypyruvate + L-Glutamate (R04173, EC 2.6.1.52). Catalysed by phosphoserine aminotransferase: LAF_0768.
3) O-Phospho-L-serine => L-Serine. Reaction R00582. No gene is listed for this step.

## Further reactions
- Glycine <=> L-Serine. 5,10-Methylenetetrahydrofolate + Glycine + H2O <=> Tetrahydrofolate + L-Serine (R00945, EC 2.1.2.1). Catalysed by glycine hydroxymethyltransferase: LAF_0430.
- Dihydrolipoylprotein => Lipoylprotein. Dihydrolipoylprotein + NAD+ <=> Lipoylprotein + NADH + H+ (R03815, EC 1.8.1.4). Catalysed by dihydrolipoyl dehydrogenase: LAF_1137.
- D-Serine <=> Pyruvate. D-Serine <=> Pyruvate + Ammonia (R00221, EC 4.3.1.18). Catalysed by D-serine dehydratase: LAF_0744.
- D-Glycerate => 2-Phospho-D-glycerate. D-Glycerate + ATP <=> 2-Phospho-D-glycerate + ADP (R08572, EC 2.7.1.165). Catalysed by glycerate 2-kinase: LAF_0492.
- 2-Phospho-D-glycerate <=> 3-Phospho-D-glycerate (R01518, EC 5.4.2.11). Catalysed by 2,3-bisphosphoglycerate-dependent phosphoglycerate mutase: LAF_0135, LAF_0250.

## Modules complete in this genome
- Threonine biosynthesis, aspartate => homoserine => threonine (M00018)
